Pathway: Microbial metabolism in diverse environments - Citricoccus muralis (part 2 of 2)
KEGG pathway cmua01120
Organism: Citricoccus muralis (Prokaryotes > Bacteria > Actinomycetota > Citricoccus)
Projected from a reference pathway through KEGG orthologs, so not all of it need apply to this organism.

Further reactions
* Succinate semialdehyde <=> Succinate. Succinate semialdehyde + NAD+ + H2O <=> Succinate + NADH + H+ (R00713, EC 1.2.1.16). Catalysed by succinate-semialdehyde dehydrogenase / glutarate-semialdehyde dehydrogenase: P8192_04635, P8192_06105.
* Succinate semialdehyde <=> Succinate. Succinate semialdehyde + NADP+ + H2O <=> Succinate + NADPH + H+ (R00714, EC 1.2.1.16, 1.2.1.79). Catalysed by succinate-semialdehyde dehydrogenase / glutarate-semialdehyde dehydrogenase: P8192_04635, P8192_06105.
* (S)-3-Hydroxybutanoyl-CoA <=> Acetoacetyl-CoA. (S)-3-Hydroxybutanoyl-CoA + NADP+ <=> Acetoacetyl-CoA + NADPH + H+ (R01976, EC 1.1.1.157). Catalysed by 3-hydroxybutyryl-CoA dehydrogenase: P8192_02325.
* 4-Methylcatechol <=> 3-Methyl-cis,cis-hexadienedioate. 4-Methylcatechol + Oxygen <=> 3-Methyl-cis,cis-hexadienedioate (R05299, EC 1.13.11.1). Catalysed by catechol 1,2-dioxygenase: catA.
* Oxaloacetate <=> Phosphoenolpyruvate. GTP + Oxaloacetate <=> GDP + Phosphoenolpyruvate + CO2 (R00431, EC 4.1.1.32). Catalysed by phosphoenolpyruvate carboxykinase (GTP): P8192_03390.
* Oxaloacetate <=> Phosphoenolpyruvate. ITP + Oxaloacetate <=> IDP + Phosphoenolpyruvate + CO2 (R00726, EC 4.1.1.32). Catalysed by phosphoenolpyruvate carboxykinase (GTP): P8192_03390.
* Adipate semialdehyde <=> Adipate. Adipate semialdehyde + NADP+ + H2O <=> Adipate + NADPH + H+ (R05099, EC 1.2.1.4). Catalysed by NADP-dependent aldehyde dehydrogenase: P8192_03680.
* L-Glutamate <=> L-Glutamine. 2 L-Glutamate + NADP+ <=> L-Glutamine + 2-Oxoglutarate + NADPH + H+ (R00114, EC 1.4.1.13). Catalysed by glutamate synthase (NADPH) large chain: gltB; glutamate synthase (NADPH) small chain: P8192_07430.
* L-Glutamate <=> 2-Oxoglutarate. L-Glutamate + NAD+ + H2O <=> 2-Oxoglutarate + Ammonia + NADH + H+ (R00243, EC 1.4.1.2). Catalysed by glutamate dehydrogenase: P8192_09460.
* 2-Oxoglutarate <=> Succinyl-CoA. 2-Oxoglutarate + CoA + NAD+ <=> Succinyl-CoA + CO2 + NADH + H+ (R08549, EC 1.2.1.105). Catalysed by dihydrolipoyl dehydrogenase: lpdA; multifunctional 2-oxoglutarate metabolism enzyme: P8192_06025.
* 4-Aminobutanoate <=> Succinate semialdehyde. 4-Aminobutanoate + 2-Oxoglutarate <=> Succinate semialdehyde + L-Glutamate (R01648, EC 2.6.1.19). Catalysed by 4-aminobutyrate aminotransferase / (S)-3-amino-2-methylpropionate transaminase / 5-aminovalerate transaminase: gabT.
* L-Glutamate <=> L-Glutamyl-tRNA(Glu). tRNA(Glu) + L-Glutamate + ATP <=> L-Glutamyl-tRNA(Glu) + Diphosphate + AMP (R05578, EC 6.1.1.17). Catalysed by glutamyl-tRNA synthetase: gluQRS (P8192_02850), gltX (P8192_06420).
* L-Glutamyl-tRNA(Glu) <=> (S)-4-Amino-5-oxopentanoate. L-Glutamyl-tRNA(Glu) + NADPH + H+ <=> (S)-4-Amino-5-oxopentanoate + tRNA(Glu) + NADP+ (R04109, EC 1.2.1.70). Catalysed by glutamyl-tRNA reductase: P8192_09730.
* (S)-4-Amino-5-oxopentanoate <=> 5-Aminolevulinate. 5-Aminolevulinate <=> (S)-4-Amino-5-oxopentanoate (R02272, EC 5.4.3.8). Catalysed by glutamate-1-semialdehyde 2,1-aminomutase: hemL (P8192_09680).
* 5-Aminolevulinate <=> Porphobilinogen. 2 5-Aminolevulinate <=> Porphobilinogen + 2 H2O (R00036, EC 4.2.1.24). Catalysed by porphobilinogen synthase: hemB (P8192_09685).
* Porphobilinogen <=> Hydroxymethylbilane. 4 Porphobilinogen + H2O <=> Hydroxymethylbilane + 4 Ammonia (R00084, EC 2.5.1.61). Catalysed by hydroxymethylbilane synthase: hemC (P8192_09705).
* Hydroxymethylbilane <=> Uroporphyrinogen III. Hydroxymethylbilane <=> Uroporphyrinogen III + H2O (R03165, EC 4.2.1.75). Catalysed by uroporphyrinogen-III synthase: P8192_09700, P8192_12260.
* Uroporphyrinogen III <=> Precorrin 2. 2 S-Adenosyl-L-methionine + Uroporphyrinogen III <=> 2 S-Adenosyl-L-homocysteine + Precorrin 2 (R03194, EC 2.1.1.107). Catalysed by uroporphyrin-III C-methyltransferase / precorrin-2 dehydrogenase / sirohydrochlorin ferrochelatase: cobA (P8192_12265).
* Precorrin 2 <=> Sirohydrochlorin. Precorrin 2 + NAD+ <=> Sirohydrochlorin + NADH + H+ (R03947, EC 1.3.1.76). Catalysed by uroporphyrin-III C-methyltransferase / precorrin-2 dehydrogenase / sirohydrochlorin ferrochelatase: cobA.
* Isocitrate <=> Glyoxylate. Isocitrate <=> Succinate + Glyoxylate (R00479, EC 4.1.3.1). Catalysed by isocitrate/methylisocitrate lyase: aceA.
* 3-Phospho-D-glycerate <=> 3-Phosphonooxypyruvate. 3-Phospho-D-glycerate + NAD+ <=> 3-Phosphonooxypyruvate + NADH + H+ (R01513, EC 1.1.1.95). Catalysed by D-3-phosphoglycerate dehydrogenase / 2-oxoglutarate reductase: serA (P8192_06395), P8192_12520.
* D-Fructose 6-phosphate <=> D-Fructose 1,6-bisphosphate. Diphosphate + D-Fructose 6-phosphate <=> Orthophosphate + D-Fructose 1,6-bisphosphate (R00764, EC 2.7.1.90). Catalysed by ATP-dependent phosphofructokinase / diphosphate-dependent phosphofructokinase: P8192_10880.
* D-Ribose 5-phosphate <=> 5-Phospho-alpha-D-ribose 1-diphosphate. ATP + D-Ribose 5-phosphate <=> AMP + 5-Phospho-alpha-D-ribose 1-diphosphate (R01049, EC 2.7.6.1). Catalysed by ribose-phosphate pyrophosphokinase: P8192_04855.
* L-Serine <=> O-Acetyl-L-serine. L-Serine + Acetyl-CoA <=> O-Acetyl-L-serine + CoA (R00586, EC 2.3.1.30). Catalysed by serine O-acetyltransferase: cysE (P8192_06815).
* Hydrogen sulfide + O-Acetyl-L-serine <=> Acetate + L-Cysteine. O-Acetyl-L-serine + Hydrogen sulfide <=> L-Cysteine + Acetate (R00897, EC 2.5.1.47). Catalysed by cysteine synthase: cysK (P8192_06820), cysK (P8192_11575).
* L-Serine <=> 5,10-Methylenetetrahydromethanopterin. L-Serine + 5,6,7,8-Tetrahydromethanopterin <=> 5,10-Methylenetetrahydromethanopterin + Glycine + H2O (R09099, EC 2.1.2.1). Catalysed by glycine hydroxymethyltransferase: glyA.
* 2-Phospho-D-glycerate <=> 3-Phospho-D-glycerate (R01518, EC 5.4.2.11). Catalysed by 2,3-bisphosphoglycerate-dependent phosphoglycerate mutase: P8192_03525.
* alpha-D-Glucose 6-phosphate <=> beta-D-Fructose 6-phosphate (R02740, EC 5.3.1.9). Catalysed by glucose-6-phosphate isomerase: P8192_07630.
* 3-Fumarylpyruvate <=> Fumarate + Pyruvate. 3-Fumarylpyruvate + H2O <=> Fumarate + Pyruvate (R01085, EC 3.7.1.5). Catalysed by acylpyruvate hydrolase: P8192_03755.
* Phenol <=> Catechol. Phenol + Oxygen + NADPH + H+ <=> Catechol + NADP+ + H2O (R00815, EC 1.14.13.7). Catalysed by phenol 2-monooxygenase (NADPH): P8192_06795, P8192_13245.
* Phenol <=> Phenolic phosphate. Phenol + ATP + H2O <=> Phenolic phosphate + AMP + Orthophosphate (R05625, EC 2.7.1.238). Catalysed by phenol phosphorylase subunit alpha: P8192_10995; phenol phosphorylase subunit beta: P8192_11000.
* 3,4-Dihydroxybenzoate <=> 3-Carboxy-cis,cis-muconate. 3,4-Dihydroxybenzoate + Oxygen <=> 3-Carboxy-cis,cis-muconate (R01631, EC 1.13.11.3). Catalysed by protocatechuate 3,4-dioxygenase, alpha subunit: pcaG (P8192_13200); protocatechuate 3,4-dioxygenase, beta subunit: pcaH (P8192_13205).
* Formate <=> CO2. Formate + NAD+ <=> H+ + CO2 + NADH (R00519, EC 1.17.1.9). Catalysed by formate dehydrogenase major subunit: fdh (P8192_00455); formate dehydrogenase iron-sulfur subunit: P8192_00460.
* 4-Hydroxybenzoate <=> 3,4-Dihydroxybenzoate. 4-Hydroxybenzoate + Oxygen + NADPH + H+ <=> 3,4-Dihydroxybenzoate + NADP+ + H2O (R01298, EC 1.14.13.2). Catalysed by p-hydroxybenzoate 3-monooxygenase: P8192_13210.
* 2,3-Dihydroxytoluene <=> 2-Hydroxy-6-keto-2,4-heptadienoate. 2,3-Dihydroxytoluene + Oxygen <=> 2-Hydroxy-6-keto-2,4-heptadienoate (R04089, EC 1.13.11.2). Catalysed by catechol 2,3-dioxygenase: P8192_06675.
* Formaldehyde <=> Formate. Formaldehyde + NAD+ + H2O <=> Formate + NADH + H+ (R00604, EC 1.2.1.46). Catalysed by glutathione-independent formaldehyde dehydrogenase: fdhA (P8192_05080).
* S-(Hydroxymethyl)glutathione <=> S-Formylglutathione. S-(Hydroxymethyl)glutathione + NAD+ <=> S-Formylglutathione + NADH + H+ (R06983, EC 1.1.1.284). Catalysed by S-(hydroxymethyl)glutathione dehydrogenase / alcohol dehydrogenase: P8192_03690.
* 3-Cresol <=> 2,3-Dihydroxytoluene. 3-Cresol + Oxygen + NADPH + H+ <=> 2,3-Dihydroxytoluene + NADP+ + H2O (R03566, EC 1.14.13.7). Catalysed by phenol 2-monooxygenase (NADPH): P8192_06795, P8192_13245.
* 3-Hydroxybenzaldehyde <=> 3-Hydroxybenzoate. 3-Hydroxybenzaldehyde + NAD+ + H2O <=> 3-Hydroxybenzoate + NADH + H+ (R07667, EC 1.2.1.28). Catalysed by benzaldehyde dehydrogenase (NAD): P8192_13420.
* 4-Hydroxybenzaldehyde <=> 4-Hydroxybenzoate. 4-Hydroxybenzaldehyde + NAD+ + H2O <=> 4-Hydroxybenzoate + NADH + H+ (R01293, EC 1.2.1.28). Catalysed by benzaldehyde dehydrogenase (NAD): P8192_13420.
* L-Aspartate 4-semialdehyde <=> (2S,4S)-4-Hydroxy-2,3,4,5-tetrahydrodipicolinate. L-Aspartate 4-semialdehyde + Pyruvate <=> (2S,4S)-4-Hydroxy-2,3,4,5-tetrahydrodipicolinate + H2O (R10147, EC 4.3.3.7). Catalysed by 4-hydroxy-tetrahydrodipicolinate synthase: dapA (P8192_05770).
* 2-Oxohept-3-enedioate <=> 2,4-Dihydroxyhept-2-enedioate. 2-Oxohept-3-enedioate + H2O <=> 2,4-Dihydroxyhept-2-enedioate (R04132, EC 4.2.1.-). Catalysed by 2-oxo-hept-3-ene-1,7-dioate hydratase: P8192_12950.
* 3-Oxopimeloyl-CoA <=> Glutaryl-CoA. 3-Oxopimeloyl-CoA + CoA <=> Glutaryl-CoA + Acetyl-CoA (R05586, EC 2.3.1.16). Catalysed by acetyl-CoA acyltransferase: P8192_05190.
* Urea <=> HCO3- + Ammonia. Urea + 2 H2O <=> HCO3- + 2 Ammonia (R13420, EC 3.5.1.5). Catalysed by urease subunit alpha: ureC (P8192_02735); urease subunit beta: P8192_02730; urease subunit gamma: P8192_02725.
* Ammonia <=> L-Glutamine. ATP + L-Glutamate + Ammonia <=> ADP + Orthophosphate + L-Glutamine (R00253, EC 6.3.1.2). Catalysed by glutamine synthetase: glnA (P8192_08645), P8192_08685.
* Acrylic acid <=> Acrylamide. Acrylic acid + Ammonia <=> Acrylamide + H2O (R05551, EC 3.5.1.4). Catalysed by amidase: P8192_01035.
* O-Succinyl-L-homoserine + Hydrogen sulfide <=> L-Homocysteine + Succinate (R01288, EC 2.5.1.48). Catalysed by cystathionine gamma-synthase: P8192_01790, P8192_03515, P8192_11060.
* Thiosulfate <=> Sulfite. Thiosulfate + Cyanide ion <=> Sulfite + Thiocyanate (R01931, EC 2.8.1.1). Catalysed by thiosulfate/3-mercaptopyruvate sulfurtransferase: P8192_06070, P8192_07295, P8192_11585.
* D-Glucose 1-phosphate <=> UDP-glucose. UTP + D-Glucose 1-phosphate <=> Diphosphate + UDP-glucose (R00289, EC 2.7.7.9). Catalysed by UTP--glucose-1-phosphate uridylyltransferase: galU (P8192_00945).
* UDP-glucose <=> UDP-glucuronate. UDP-glucose + H2O + 2 NAD+ <=> UDP-glucuronate + 2 NADH + 2 H+ (R00286, EC 1.1.1.22). Catalysed by UDPglucose 6-dehydrogenase: P8192_00950.
* (R)-Lactate <=> Pyruvate. (R)-Lactate + NAD+ <=> Pyruvate + NADH + H+ (R00704, EC 1.1.1.28). Catalysed by D-lactate dehydrogenase (quinone): dld (P8192_02065), dld (P8192_03720).
* Ethanol <=> Acetaldehyde. Ethanol + NADP+ <=> Acetaldehyde + NADPH + H+ (R00746, EC 1.1.1.2). Catalysed by alcohol dehydrogenase (NADP+): P8192_12190.
* Ethanol <=> Acetaldehyde. Ethanol + NAD+ <=> Acetaldehyde + NADH + H+ (R00754, EC 1.1.1.1). Catalysed by S-(hydroxymethyl)glutathione dehydrogenase / alcohol dehydrogenase: P8192_03690; alcohol dehydrogenase, propanol-preferring: adhP (P8192_13605).
* D-Fructose 1-phosphate <=> Glycerone phosphate. D-Fructose 1-phosphate <=> Glycerone phosphate + D-Glyceraldehyde (R02568, EC 4.1.2.13). Catalysed by fructose-bisphosphate aldolase, class II: fbaA.
* beta-D-Glucose <=> beta-D-Glucose 6-phosphate. Polyphosphate + beta-D-Glucose <=> Polyphosphate + beta-D-Glucose 6-phosphate (R02187, EC 2.7.1.63). Catalysed by polyphosphate glucokinase: P8192_08705.
* alpha-D-Glucose <=> alpha-D-Glucose 6-phosphate. Polyphosphate + alpha-D-Glucose <=> Polyphosphate + alpha-D-Glucose 6-phosphate (R02189, EC 2.7.1.63). Catalysed by polyphosphate glucokinase: P8192_08705.
* D-Glucose 1-phosphate <=> alpha-D-Glucose 6-phosphate (R00959, EC 5.4.2.2). Catalysed by phosphoglucomutase: pgm (P8192_01015).
* 4-Methoxybenzoate <=> 4-Hydroxybenzoate. 4-Methoxybenzoate + Reduced acceptor + Oxygen <=> 4-Hydroxybenzoate + Formaldehyde + Acceptor + H2O (R01306, EC 1.14.99.15). Catalysed by 4-methoxybenzoate monooxygenase (O-demethylating): P8192_13935.
* Delta4-Dafachronic acid <=> (25S)-3-Oxocholest-4-en-26-oyl-CoA. ATP + Delta4-Dafachronic acid + CoA <=> AMP + Diphosphate + (25S)-3-Oxocholest-4-en-26-oyl-CoA (R10770, EC 6.2.1.42). Catalysed by 3-oxocholest-4-en-26-oate---CoA ligase: P8192_12330.
* (25R)-3-Oxocholest-4-en-26-oate <=> (25R)-3-Oxocholest-4-en-26-oyl-CoA. (25R)-3-Oxocholest-4-en-26-oate + ATP + CoA <=> (25R)-3-Oxocholest-4-en-26-oyl-CoA + AMP + Diphosphate (R13461, EC 6.2.1.42). Catalysed by 3-oxocholest-4-en-26-oate---CoA ligase: P8192_12330.
* L-Homoserine <=> O-Phospho-L-homoserine. ATP + L-Homoserine <=> ADP + O-Phospho-L-homoserine (R01771, EC 2.7.1.39). Catalysed by homoserine kinase: thrB (P8192_06140).
* O-Phospho-L-homoserine <=> L-Threonine. O-Phospho-L-homoserine + H2O <=> L-Threonine + Orthophosphate (R01466, EC 4.2.3.1). Catalysed by threonine synthase: thrC (P8192_06135).
* L-Homoserine <=> L-Aspartate 4-semialdehyde. L-Homoserine + NAD+ <=> L-Aspartate 4-semialdehyde + NADH + H+ (R01773, EC 1.1.1.3). Catalysed by homoserine dehydrogenase: P8192_06130.
* L-Homoserine <=> L-Aspartate 4-semialdehyde. L-Homoserine + NADP+ <=> L-Aspartate 4-semialdehyde + NADPH + H+ (R01775, EC 1.1.1.3). Catalysed by homoserine dehydrogenase: P8192_06130.
* L-Homoserine <=> O-Succinyl-L-homoserine. Succinyl-CoA + L-Homoserine <=> CoA + O-Succinyl-L-homoserine (R01777, EC 2.3.1.46). Catalysed by homoserine O-acetyltransferase/O-succinyltransferase: P8192_05145.
* 2-Dehydro-3-deoxy-L-rhamnonate <=> 2,4-Diketo-3-deoxy-L-fuconate. 2-Dehydro-3-deoxy-L-rhamnonate + NAD+ <=> 2,4-Diketo-3-deoxy-L-fuconate + NADH + H+ (R11339, EC 1.1.1.401). Catalysed by 2-dehydro-3-deoxy-L-rhamnonate dehydrogenase (NAD+): P8192_01565.
* 4-Hydroxyphenylacetate <=> 3,4-Dihydroxyphenylacetate. 4-Hydroxyphenylacetate + Oxygen + NADH + H+ <=> 3,4-Dihydroxyphenylacetate + NAD+ + H2O (R02698, EC 1.14.14.9). Catalysed by 4-hydroxyphenylacetate 3-monooxygenase: P8192_02530.
* N-Succinyl-LL-2,6-diaminoheptanedioate <=> LL-2,6-Diaminoheptanedioate. N-Succinyl-LL-2,6-diaminoheptanedioate + H2O <=> Succinate + LL-2,6-Diaminoheptanedioate (R02734, EC 3.5.1.18). Catalysed by succinyl-diaminopimelate desuccinylase: dapE (P8192_09820).
* LL-2,6-Diaminoheptanedioate <=> meso-2,6-Diaminoheptanedioate (R02735, EC 5.1.1.7). Catalysed by diaminopimelate epimerase: dapF (P8192_05830).
* meso-2,6-Diaminoheptanedioate <=> L-Lysine. meso-2,6-Diaminoheptanedioate <=> L-Lysine + CO2 (R00451, EC 4.1.1.20). Catalysed by diaminopimelate decarboxylase: P8192_03260, lysA (P8192_06125).
* Vanillate <=> 5-Carboxyvanillic acid. 5-Carboxyvanillic acid <=> Vanillate + CO2 (R09278). Catalysed by 5-carboxyvanillate decarboxylase: P8192_02610.
* Vanillate <=> 3,4-Dihydroxybenzoate. Vanillate + Tetrahydrofolate <=> 3,4-Dihydroxybenzoate + 5-Methyltetrahydrofolate (R10136, EC 2.1.1.341). Catalysed by vanillate/3-O-methylgallate O-demethylase: P8192_00400, P8192_03060, P8192_13290.
* 2-Carboxy-2,5-dihydro-5-oxofuran-2-acetate <=> 3-Carboxy-cis,cis-muconate (R03307, EC 5.5.1.2). Catalysed by 3-carboxy-cis,cis-muconate cycloisomerase: P8192_13195.
* 2-Carboxy-2,5-dihydro-5-oxofuran-2-acetate <=> 2-Oxo-2,3-dihydrofuran-5-acetate. 2-Carboxy-2,5-dihydro-5-oxofuran-2-acetate <=> 2-Oxo-2,3-dihydrofuran-5-acetate + CO2 (R03470, EC 4.1.1.44). Catalysed by 4-carboxymuconolactone decarboxylase: P8192_01275; 3-oxoadipate enol-lactonase / 4-carboxymuconolactone decarboxylase: pcaC.
* D-Allose 6-phosphate <=> D-Allulose 6-phosphate (R09030, EC 5.3.1.6). Catalysed by ribose 5-phosphate isomerase B: P8192_07015.
* 7-Methyl-3-oxo-6-octenoyl-CoA <=> 5-Methylhex-4-enoyl-CoA + Acetyl-CoA. 7-Methyl-3-oxo-6-octenoyl-CoA + CoA <=> 5-Methylhex-4-enoyl-CoA + Acetyl-CoA (R08091, EC 2.3.1.16). Catalysed by acetyl-CoA acyltransferase: P8192_05190.
* (2E)-5-Methylhexa-2,4-dienoyl-CoA <=> 3-Hydroxy-5-methylhex-4-enoyl-CoA. (2E)-5-Methylhexa-2,4-dienoyl-CoA + H2O <=> 3-Hydroxy-5-methylhex-4-enoyl-CoA (R08093, EC 4.2.1.17). Catalysed by enoyl-CoA hydratase: P8192_10825.
* 5-Methyl-3-oxo-4-hexenoyl-CoA <=> 3-Methylcrotonyl-CoA. 5-Methyl-3-oxo-4-hexenoyl-CoA + CoA <=> 3-Methylcrotonyl-CoA + Acetyl-CoA (R08095, EC 2.3.1.16). Catalysed by acetyl-CoA acyltransferase: P8192_05190.
* 4-Hydroxyphenylglyoxylate <=> 4-Hydroxybenzaldehyde. 4-Hydroxyphenylglyoxylate <=> 4-Hydroxybenzaldehyde + CO2 (R02672, EC 4.1.1.7). Catalysed by benzoylformate decarboxylase: mdlC (P8192_12670).
* O-Phospho-L-serine <=> 3-Phosphonooxypyruvate. O-Phospho-L-serine + 2-Oxoglutarate <=> 3-Phosphonooxypyruvate + L-Glutamate (R04173, EC 2.6.1.52). Catalysed by phosphoserine aminotransferase: serC (P8192_03920).
* 2,3,4,5-Tetrahydrodipicolinate <=> (2S,4S)-4-Hydroxy-2,3,4,5-tetrahydrodipicolinate. 2,3,4,5-Tetrahydrodipicolinate + NAD+ + H2O <=> (2S,4S)-4-Hydroxy-2,3,4,5-tetrahydrodipicolinate + NADH + H+ (R04198, EC 1.17.1.8). Catalysed by 4-hydroxy-tetrahydrodipicolinate reductase: dapB (P8192_05755).
* 2,3,4,5-Tetrahydrodipicolinate <=> (2S,4S)-4-Hydroxy-2,3,4,5-tetrahydrodipicolinate. 2,3,4,5-Tetrahydrodipicolinate + NADP+ + H2O <=> (2S,4S)-4-Hydroxy-2,3,4,5-tetrahydrodipicolinate + NADPH + H+ (R04199, EC 1.17.1.8). Catalysed by 4-hydroxy-tetrahydrodipicolinate reductase: dapB.
* 2,3,4,5-Tetrahydrodipicolinate <=> N-Succinyl-2-L-amino-6-oxoheptanedioate. Succinyl-CoA + 2,3,4,5-Tetrahydrodipicolinate + H2O <=> CoA + N-Succinyl-2-L-amino-6-oxoheptanedioate (R04365, EC 2.3.1.117). Catalysed by 2,3,4,5-tetrahydropyridine-2,6-dicarboxylate N-succinyltransferase: dapD (P8192_09825).
* N-Succinyl-LL-2,6-diaminoheptanedioate <=> N-Succinyl-2-L-amino-6-oxoheptanedioate. N-Succinyl-LL-2,6-diaminoheptanedioate + 2-Oxoglutarate <=> N-Succinyl-2-L-amino-6-oxoheptanedioate + L-Glutamate (R04475, EC 2.6.1.17). Catalysed by acetylornithine/N-succinyldiaminopimelate aminotransferase: P8192_09315; N-succinyldiaminopimelate aminotransferase: P8192_06510.
* (1E,3E)-4-Hydroxybuta-1,3-diene-1,2,4-tricarboxylate <=> (1E)-4-Oxobut-1-ene-1,2,4-tricarboxylate. (1E)-4-Oxobut-1-ene-1,2,4-tricarboxylate <=> (1E,3E)-4-Hydroxybuta-1,3-diene-1,2,4-tricarboxylate (R07839, EC 5.3.2.8). Catalysed by 4-oxalomesaconate tautomerase: P8192_03025.
* 3-Sulfocatechol <=> 2-Hydroxymuconate. 3-Sulfocatechol + Oxygen + H2O <=> 2-Hydroxymuconate + Sulfite (R07795, EC 1.13.11.2). Catalysed by catechol 2,3-dioxygenase: P8192_06675.
* Chloroacetaldehyde <=> Chloroacetic acid. Chloroacetaldehyde + NAD+ + H2O <=> Chloroacetic acid + NADH + H+ (R05286, EC 1.2.1.3). Catalysed by aldehyde dehydrogenase (NAD+): P8192_00980, P8192_12665.
* trans-3-Chloro-2-propene-1-ol <=> trans-3-Chloroallyl aldehyde. trans-3-Chloro-2-propene-1-ol + NAD+ <=> trans-3-Chloroallyl aldehyde + NADH + H+ (R05233, EC 1.1.1.1). Catalysed by S-(hydroxymethyl)glutathione dehydrogenase / alcohol dehydrogenase: P8192_03690; alcohol dehydrogenase, propanol-preferring: adhP.
* trans-3-Chloroallyl aldehyde <=> trans-3-Chloroacrylic acid. trans-3-Chloroallyl aldehyde + H2O <=> trans-3-Chloroacrylic acid + 2 H+ (R05237, EC 1.2.1.3). Catalysed by aldehyde dehydrogenase (NAD+): P8192_00980, P8192_12665.
* cis-3-Chloro-2-propene-1-ol <=> cis-3-Chloroallyl aldehyde. cis-3-Chloro-2-propene-1-ol + NAD+ <=> cis-3-Chloroallyl aldehyde + NADH + H+ (R05234, EC 1.1.1.1). Catalysed by S-(hydroxymethyl)glutathione dehydrogenase / alcohol dehydrogenase: P8192_03690; alcohol dehydrogenase, propanol-preferring: adhP.
* cis-3-Chloroallyl aldehyde <=> cis-3-Chloroacrylic acid. cis-3-Chloroallyl aldehyde + H2O <=> cis-3-Chloroacrylic acid + 2 H+ (R05238, EC 1.2.1.3). Catalysed by aldehyde dehydrogenase (NAD+): P8192_00980, P8192_12665.
* 3-Vinylcatechol <=> 2-Hydroxy-6-oxoocta-2,4,7-trienoate. 3-Vinylcatechol + Oxygen <=> 2-Hydroxy-6-oxoocta-2,4,7-trienoate (R05404, EC 1.13.11.2). Catalysed by catechol 2,3-dioxygenase: P8192_06675.
* Benzoylacetyl-CoA <=> Benzoyl-CoA. Benzoylacetyl-CoA + CoA <=> Benzoyl-CoA + Acetyl-CoA (R05506, EC 2.3.1.16). Catalysed by acetyl-CoA acyltransferase: P8192_05190.
* Phenylpropanoate <=> cis-3-(Carboxy-ethyl)-3,5-cyclo-hexadiene-1,2-diol. Phenylpropanoate + Oxygen + NADH + H+ <=> cis-3-(Carboxy-ethyl)-3,5-cyclo-hexadiene-1,2-diol + NAD+ (R06782, EC 1.14.12.19). Catalysed by 3-phenylpropionate/trans-cinnamate dioxygenase ferredoxin reductase component: P8192_02950, P8192_03175; 3-phenylpropionate/trans-cinnamate dioxygenase ferredoxin component: P8192_03180.
* 4-Chlorocatechol <=> 3-Chloro-cis,cis-muconate. 4-Chlorocatechol + Oxygen <=> 3-Chloro-cis,cis-muconate (R04258, EC 1.13.11.1). Catalysed by catechol 1,2-dioxygenase: catA.
* 4-Chlorocatechol <=> 5-Chloro-2-hydroxymuconic semialdehyde. 4-Chlorocatechol + Oxygen <=> 5-Chloro-2-hydroxymuconic semialdehyde (R05406, EC 1.13.11.2). Catalysed by catechol 2,3-dioxygenase: P8192_06675.
* Ferulate <=> Feruloyl-CoA. Ferulate + CoA + ATP <=> Feruloyl-CoA + Products of ATP breakdown (R05744, EC 6.2.1.34). Catalysed by trans-feruloyl-CoA synthase: menE (P8192_11995).
* 1-Hydroxymethylnaphthalene <=> 1-Naphthaldehyde. 1-Hydroxymethylnaphthalene + NAD+ <=> 1-Naphthaldehyde + NADH + H+ (R06917, EC 1.1.1.1). Catalysed by S-(hydroxymethyl)glutathione dehydrogenase / alcohol dehydrogenase: P8192_03690; alcohol dehydrogenase, propanol-preferring: adhP.
* (2-Naphthyl)methanol <=> 2-Naphthaldehyde. (2-Naphthyl)methanol + NAD+ <=> 2-Naphthaldehyde + NADH + H+ (R06927, EC 1.1.1.1). Catalysed by S-(hydroxymethyl)glutathione dehydrogenase / alcohol dehydrogenase: P8192_03690; alcohol dehydrogenase, propanol-preferring: adhP.
* 2-Phenylacetamide <=> Phenylacetic acid. 2-Phenylacetamide + H2O <=> Phenylacetic acid + Ammonia (R02540, EC 3.5.1.4). Catalysed by amidase: P8192_01035.
* alpha-Oxo-benzeneacetic acid <=> Benzaldehyde. alpha-Oxo-benzeneacetic acid <=> Benzaldehyde + CO2 (R01764, EC 4.1.1.7). Catalysed by benzoylformate decarboxylase: mdlC.
* Benzamide <=> Benzoate. Benzamide + H2O <=> Benzoate + Ammonia (R05590, EC 3.5.1.4). Catalysed by amidase: P8192_01035.
* 3-Fluorocatechol <=> 2-Fluoro-cis,cis-muconate. 3-Fluorocatechol + Oxygen <=> 2-Fluoro-cis,cis-muconate (R08114, EC 1.13.11.1). Catalysed by catechol 1,2-dioxygenase: catA.
* 4-Fluorocatechol <=> 3-Fluoro-cis,cis-muconate. 4-Fluorocatechol + Oxygen <=> 3-Fluoro-cis,cis-muconate (R08115, EC 1.13.11.1). Catalysed by catechol 1,2-dioxygenase: catA.
* Tetrachlorocatechol <=> Tetrachloro-cis,cis-muconate. Tetrachlorocatechol + Oxygen <=> Tetrachloro-cis,cis-muconate (R09134, EC 1.13.11.1). Catalysed by catechol 1,2-dioxygenase: catA.
* 3-O-Methylgallate <=> Gallate. 3-O-Methylgallate + Tetrahydrofolate <=> Gallate + 5-Methyltetrahydrofolate (R09271, EC 2.1.1.341). Catalysed by vanillate/3-O-methylgallate O-demethylase: P8192_00400, P8192_03060, P8192_13290.
* Methanesulfonic acid <=> Sulfite. Methanesulfonic acid + Reduced FMN + Oxygen <=> FMN + Sulfite + H2O + Formaldehyde (R10206, EC 1.14.14.34, 1.14.14.5). Catalysed by FMN reductase: P8192_05895.
* 3,24-Dioxocholest-4-en-26-oyl-CoA <=> 3-Oxochol-4-en-24-oyl-CoA. 3,24-Dioxocholest-4-en-26-oyl-CoA + CoA <=> 3-Oxochol-4-en-24-oyl-CoA + Propanoyl-CoA (R13467, EC 2.3.1.16). Catalysed by acetyl-CoA acyltransferase: P8192_05190.
* 3,22-Dioxochol-4-en-24-oyl-CoA <=> 3-Oxopregnene-20-carboxyl-CoA. 3,22-Dioxochol-4-en-24-oyl-CoA + CoA <=> 3-Oxopregnene-20-carboxyl-CoA + Acetyl-CoA (R13471, EC 2.3.1.16). Catalysed by acetyl-CoA acyltransferase: P8192_05190.
* 3-[(3aS,4S,5R,7aS)-5-Hydroxy-7a-methyl-1-oxooctahydro-1H-inden-4-yl]-3-oxopropanoyl-CoA <=> (3aS,4S,5R,7aS)-5-Hydroxy-7a-methyl-1-oxooctahydro-1H-indene-4-carboxyl-CoA + Acetyl-CoA. 3-[(3aS,4S,5R,7aS)-5-Hydroxy-7a-methyl-1-oxooctahydro-1H-inden-4-yl]-3-oxopropanoyl-CoA + CoA <=> (3aS,4S,5R,7aS)-5-Hydroxy-7a-methyl-1-oxooctahydro-1H-indene-4-carboxyl-CoA + Acetyl-CoA (R13479, EC 2.3.1.16). Catalysed by acetyl-CoA acyltransferase: P8192_05190.
* 9-Carboxy-6-methyl-3,7-dioxononanoyl-CoA <=> 7-Carboxy-4-methyl-5-oxoheptanoyl-CoA. 9-Carboxy-6-methyl-3,7-dioxononanoyl-CoA + CoA <=> 7-Carboxy-4-methyl-5-oxoheptanoyl-CoA + Acetyl-CoA (R13483, EC 2.3.1.16). Catalysed by acetyl-CoA acyltransferase: P8192_05190.

Other genes on the map
* P8192_02945: 2Fe-2S iron-sulfur cluster-binding protein [K04755]
* P8192_12745: LLM class flavin-dependent oxidoreductase [K17228; EC 1.14.14.35]

Modules complete in this genome
* Ectoine biosynthesis, aspartate => ectoine (M00033)
* Pentose phosphate pathway (Pentose phosphate cycle) (M00004)
* Pentose phosphate pathway, oxidative phase, glucose-6P => ribulose-5P (M00006)
* Pentose phosphate pathway, non-oxidative phase, fructose-6P => ribose-5P (M00007)
* Phosphate acetyltransferase-acetate kinase pathway, acetyl-CoA => acetate (M00579)
* Methylcitrate cycle (M00982)
